akk_GCF_023516715.1 (Zhangjyfree/fast-mic-manuscript): peptidoglycan maturation (meso-diaminopimelate containing)
Organism: an organism or community that the file does not name
5 reactions and 5 genes.

reaction | equation | compartment | EC | gene rule | PMID
murein D,D-carboxypeptidase (murein5p5p) (periplasm) | H2O + two linked disacharide pentapeptide murein units (uncrosslinked, middle of chain) ⇌ D-Alanine + two linked disacharide pentapeptide and tetrapeptide murein units (uncrosslinked, middle of chain) | cytosol | 3.4.16.4 | NZ_JAMGSI010000001_1_1147 or NZ_JAMGSI010000001_1_40 or NZ_JAMGSI010000002_1_360 or NZ_JAMGSI010000002_1_685 or NZ_JAMGSI010000002_1_870 | -
murein D,D-carboxypeptidase (murein5px4p) (periplasm) | D-Alanine + two disacharide linked murein units, tetrapeptide corsslinked tetrapeptide (A2pm->D-ala) (middle of chain) → H2O + two disacharide linked murein units, pentapeptide crosslinked tetrapeptide (A2pm->D-ala) (middle of chain) | cytosol | 3.4.16.4 | NZ_JAMGSI010000001_1_1147 or NZ_JAMGSI010000001_1_40 or NZ_JAMGSI010000002_1_360 or NZ_JAMGSI010000002_1_685 or NZ_JAMGSI010000002_1_870 | -
murein D,D-carboxypeptidase (murein5px4px4p) (periplasm) | D-Alanine + three disacharide linked murein units (tetrapeptide crosslinked tetrapeptide (A2pm->D-ala) & tetrapeptide corsslinked tetrapeptide (A2pm->D-ala)) (middle of chain) → H2O + three disacharide linked murein units (pentapeptide crosslinked tetrapeptide (A2pm->D-ala) tetrapeptide corsslinked tetrapeptide (A2pm->D-ala)) (middle of chain) | cytosol | 3.4.16.4 | NZ_JAMGSI010000001_1_1147 or NZ_JAMGSI010000001_1_40 or NZ_JAMGSI010000002_1_360 or NZ_JAMGSI010000002_1_685 or NZ_JAMGSI010000002_1_870 | -
murein D,D-carboxypeptidase (murein5p4p) (periplasm) | H2O + two linked disacharide pentapeptide and tetrapeptide murein units (uncrosslinked, middle of chain) ⇌ D-Alanine + two linked disacharide tetrapeptide murein units (uncrosslinked, middle of chain) | cytosol | 3.4.16.4 | NZ_JAMGSI010000001_1_1147 or NZ_JAMGSI010000001_1_40 or NZ_JAMGSI010000002_1_360 or NZ_JAMGSI010000002_1_685 or NZ_JAMGSI010000002_1_870 | -
murein D,D-carboxypeptidase (murein5p3p) (periplasm) | H2O + two linked disacharide pentapeptide and tripeptide murein units (uncrosslinked, middle of chain) ⇌ D-Alanine + two linked disacharide tetrapeptide and tripeptide murein units (uncrosslinked, middle of chain) | cytosol | 3.4.16.4 | NZ_JAMGSI010000001_1_1147 or NZ_JAMGSI010000001_1_40 or NZ_JAMGSI010000002_1_360 or NZ_JAMGSI010000002_1_685 or NZ_JAMGSI010000002_1_870 | -